# Thiamine metabolism - Shewanella sp. Pdp11
KEGG pathway shep00730
Organism: Shewanella sp. Pdp11 (Prokaryotes > Bacteria > other Gammaproteobacteria > Shewanella)
Genes are placed on KEGG's reference pathway by orthology. The organism may not use every step.
Only part of this genome's gene assignments is listed here.
Class: Metabolism > Metabolism of cofactors and vitamins

Reactions:
* L-Tyrosine => Iminoglycine. L-Tyrosine + S-Adenosyl-L-methionine + Reduced acceptor <=> Iminoglycine + 4-Cresol + 5'-Deoxyadenosine + L-Methionine + Acceptor (R10246, EC 4.1.99.19). Catalysed by 2-iminoacetate synthase: thiH (AYJ58_13850).
* Thiamin monophosphate => Thiamine. Thiamin monophosphate + H2O <=> Thiamine + Orthophosphate (R02135, EC 3.1.3.1). Catalysed by alkaline phosphatase: AYJ58_05910.

Modules complete in this genome:
* Thiamine biosynthesis, prokaryotes, AIR (+ DXP/tyrosine) => TMP/TPP (M00127)
